One subsystem of Lactobacillus plantarum strain LP3 (Tjmoutinho/Lactobacillus), a genome-scale metabolic model of Lactiplantibacillus plantarum: 3 reactions and 2 genes.
The model file names no subsystems; reactions are grouped by the subsystem or pathway that their identifiers have in BiGG, VMH, KEGG or MetaCyc, so a group may be only a fragment of its pathway.

- H2O + Inositol 1-phosphate → Phosphate + L-Inositol in the cytosol. 1D-myo-Inositol 1-phosphate phosphohydrolase (EC 3.1.3.25), encoded by 1590_._548_._peg_._1899.
- H2O + Inositol 4-phosphate → Phosphate + L-Inositol in the cytosol. 1D-myo-Inositol 4-phosphate phosphohydrolase (EC 3.1.3.25), encoded by 1590_._548_._peg_._1899.
- 2-Inosose → H2O + DKDI in the cytosol. 2,4,6/3,5-Pentahydroxycyclohexanone hydro-lyase (EC 4.2.1.44), encoded by 1590_._548_._peg_._3099.

Subsystem: Inositol phosphate metabolism